Multi-compartment Zinderia-Clastoptera model (na423/symbiosis_Warburg): Histidine biosynthesis
Organism: an organism or community that the file does not name
10 reactions and 10 genes.

reaction | equation | compartment | EC | gene rule | PMID
ZIN_PRPPS | ATP + alpha-D-Ribose 5-phosphate → AMP + H+ + 5-Phospho-alpha-D-ribose 1-diphosphate | zinderia | 2.7.6.1 | ZICARI_034 | -
ZIN_ATPPRT | ATP + 5-Phospho-alpha-D-ribose 1-diphosphate → Diphosphate + 1-(5-Phosphoribosyl)-ATP | zinderia | 2.4.2.17 | ZICARI_185 | -
ZIN_PRATPP | H2O + 1-(5-Phosphoribosyl)-ATP → H+ + Diphosphate + 1-(5-Phosphoribosyl)-AMP | zinderia | 3.6.1.31 | ZICARI_178 | -
ZIN_PRAMPC | H2O + 1-(5-Phosphoribosyl)-AMP → 1-(5-Phosphoribosyl)-5-[(5-phosphoribosylamino)methylideneamino]imidazole-4-carboxamide | zinderia | 3.5.4.19 | ZICARI_179 | -
ZIN_PRMICI | 1-(5-Phosphoribosyl)-5-[(5-phosphoribosylamino)methylideneamino]imidazole-4-carboxamide → 5-[(5-phospho-1-deoxyribulos-1-ylamino)methylideneamino]-1-(5-phosphoribosyl)imidazole-4-carboxamide | zinderia | 5.3.1.16 | ZICARI_181 | -
ZIN_IG3PS | L-Glutamine + 5-[(5-phospho-1-deoxyribulos-1-ylamino)methylideneamino]-1-(5-phosphoribosyl)imidazole-4-carboxamide → 5-Amino-1-(5-Phospho-D-ribosyl)imidazole-4-carboxamide + D-erythro-1-(Imidazol-4-yl)glycerol 3-phosphate + L-Glutamate + H+ | zinderia | 4.3.2.10 | ZICARI_180 and ZICARI_182 | -
ZIN_IGPDH | D-erythro-1-(Imidazol-4-yl)glycerol 3-phosphate → H2O + 3-(Imidazol-4-yl)-2-oxopropyl phosphate | zinderia | 4.2.1.19 | ZICARI_183 | -
ZIN_HSTPT | L-Glutamate + 3-(Imidazol-4-yl)-2-oxopropyl phosphate → 2-Oxoglutarate + L-Histidinol phosphate | zinderia | 2.6.1.9 | ZICARI_150 | -
ZIN_HISTP | H2O + L-Histidinol phosphate → L-Histidinol + Phosphate | zinderia | 3.1.3.15 | - | -
ZIN_HISTD | H2O + L-Histidinol + 2 NAD+ → 3 H+ + L-Histidine + 2 NADH | zinderia | 1.1.1.23 | ZICARI_184 | -

Genes: ZICARI_034, ZICARI_185, ZICARI_178, ZICARI_179, ZICARI_181, ZICARI_180, ZICARI_182, ZICARI_183, ZICARI_150, ZICARI_184